Cardiolipin Biosynthesis CL(a-13:0/a-13:0/i-13:0/i-17:0)[rac] (SMP0356293)

Organism: Homo sapiens
Category: Metabolite Pathway / Metabolic

Summary
Cardiolipin (CL) is an important component of the inner mitochondrial membrane where it constitutes about 20% of the total lipid composition. It is essential for the optimal function of numerous enzymes that are involved in mitochondrial energy metabolism (Wikipedia). Cardiolipin biosynthesis occurs mainly in the mitochondria, but there also exists an alternative synthesis route for CDP-diacylglycerol that takes place in the endoplasmic reticulum. This second route may supplement this pathway. All membrane-localized enzymes are coloured dark green in the image. First, dihydroxyacetone phosphate (or glycerone phosphate) from glycolysis is used by the cytosolic enzyme glycerol-3-phosphate dehydrogenase [NAD(+)] to synthesize sn-glycerol 3-phosphate. Second, the mitochondrial outer membrane enzyme glycerol-3-phosphate acyltransferase esterifies an acyl-group to the sn-1 position of sn-glycerol 3-phosphate to form 1-acyl-sn-glycerol 3-phosphate (lysophosphatidic acid or LPA). Third, the enzyme 1-acyl-sn-glycerol-3-phosphate acyltransferase converts LPA into phosphatidic acid (PA or 1,2-diacyl-sn-glycerol 3-phosphate) by esterifying an acyl-group to the sn-2 position of the glycerol backbone. PA is then transferred to the inner mitochondrial membrane to continue cardiolipin synthesis. Fourth, magnesium-dependent phosphatidate cytidylyltransferase catalyzes the conversion of PA into CDP-diacylglycerol. Fifth, CDP-diacylglycerol--glycerol-3-phosphate 3-phosphatidyltransferase synthesizes phosphatidylglycerophosphate (PGP). Sixth, phosphatidylglycerophosphatase and protein-tyrosine phosphatase dephosphorylates PGP to form phosphatidylglycerol (PG). Last, cardiolipin synthase catalyzes the synthesis of cardiolipin by transferring a phosphatidyl group from a second CDP-diacylglycerol to PG. It requires a divalent metal cation cofactor.

Reactions among these elements
1. Dihydroxyacetone phosphate + NADH => Glycerol 3-phosphate + NAD; enzyme: Glycerol-3-phosphate dehydrogenase [NAD(+)], cytoplasmic (GPD1)
2. Anteisotridecanoyl-CoA + Glycerol 3-phosphate => Coenzyme A + LysoPA(a-13:0/0:0); enzyme: Glycerol-3-phosphate acyltransferase (GPAM)
3. LysoPA(a-13:0/0:0) + Anteisotridecanoyl-CoA => PA(a-13:0/a-13:0) + Coenzyme A; enzyme: 1-Acyl-sn-glycerol-3-phosphate acyltransferase epsilon (AGPAT5)
4. Cytidine triphosphate + PA(a-13:0/a-13:0) => Pyrophosphate + CDP-DG(a-13:0/a-13:0); enzyme: Phosphatidate cytidylyltransferase 2 (CDS2)
5. CDP-DG(a-13:0/a-13:0) + Glycerol 3-phosphate => PGP(a-13:0/a-13:0) + Cytidine monophosphate; enzyme: CDP-diacylglycerol--glycerol-3-phosphate 3-phosphatidyltransferase, mitochondrial (PGS1)

Proteins
Glycerol-3-phosphate dehydrogenase [NAD(+)], cytoplasmic (GPD1, P21695); 1-Acyl-sn-glycerol-3-phosphate acyltransferase epsilon (AGPAT5, Q9NUQ2); Phosphatidate cytidylyltransferase 2 (CDS2, O95674); CDP-diacylglycerol--glycerol-3-phosphate 3-phosphatidyltransferase, mitochondrial (PGS1, Q32NB8); Phosphatidylglycerophosphatase and protein-tyrosine phosphatase 1 (PTPMT1, Q8WUK0); Cardiolipin synthase (CRLS1, Q9UJA2); Glycerol-3-phosphate acyltransferase

Genes in the diagram
GPAM

Metabolites
Anteisotridecanoyl-CoA; CDP-DG(a-13:0/a-13:0); CDP-DG(i-13:0/i-17:0); Coenzyme A; Cytidine monophosphate; Cytidine triphosphate; Dihydroxyacetone phosphate; Glycerol 3-phosphate; Hydrogen Ion; LysoPA(a-13:0/0:0); NAD; NADH; PA(a-13:0/a-13:0); PG(16:0/16:0); PGP(a-13:0/a-13:0); Phosphate; Pyrophosphate; Water

References
PMID 16678169, PMID 21173190, PMID 22409430, PMID 16460752, PMID 24549054, PMID 7772607, PMID 14702039, PMID 17974005